Butanol Biosynthesis in Paraburkholderia xenovorans LB400
Subsystem of Burkholderia xenovorans LB400 SEED model (ModelSEED/ProjectNotebooks), a genome-scale metabolic model of Paraburkholderia xenovorans LB400. It holds 3 reactions and 52 genes.

reaction | equation | compartment | EC | gene rule | PMID
(S)-3-Hydroxybutanoyl-CoA hydro-lyase | (S)-3-Hydroxybutyryl-CoA <-> H2O + Crotonyl-CoA | cytosol | 4.2.1.17 | (peg.2051) or (peg.2422) or (peg.2735) or (peg.3519) or (peg.3611) or (peg.4101) or (peg.4294) or (peg.4321) or (peg.4330) or (peg.4339) or (peg.4341) or (peg.4875) or (peg.5754) or (peg.6492) or (peg.6894) or (peg.7174) or (peg.7376) or (peg.7378) or (peg.7644) or (peg.7993) or (peg.8154) or (peg.8193) | -
Butanoyl-CoA:(acceptor) 2,3-oxidoreductase | NADH + H+ + Crotonyl-CoA -> NAD + Butyryl-CoA | cytosol | 1.3.1.44 | (peg.1186) or (peg.1639) or (peg.2615) or (peg.2729) or (peg.2734) or (peg.2746) or (peg.3613) or (peg.3693) or (peg.4356) or (peg.4393) or (peg.4488) or (peg.4494) or (peg.5756) or (peg.6143) or (peg.6148) or (peg.6522) or (peg.7146) or (peg.7326) or (peg.7633) or (peg.7647) or (peg.8153) or (peg.8155) or (peg.8168) or (peg.8651) | -
(S)-3-Hydroxybutanoyl-CoA:NADP+ oxidoreductase | NADP + (S)-3-Hydroxybutyryl-CoA <-> NADPH + H+ + Acetoacetyl-CoA | cytosol | 1.1.1.157 | (peg.4099) or (peg.4331) or (peg.6797) or (peg.8147) or (peg.8513) or (peg.969) | -